Pathway: Inositol phosphate metabolism - Thermus thermophilus HB8
KEGG pathway ttj00562
Organism: Thermus thermophilus HB8 (Prokaryotes > Bacteria > Deinococcota > Thermus)
Genes are placed on KEGG's reference pathway by orthology. The organism may not use every step.
Class: Metabolism > Carbohydrate metabolism

Reactions:
1D-myo-Inositol 3-phosphate => myo-Inositol. 1D-myo-Inositol 3-phosphate + H2O <=> myo-Inositol + Orthophosphate (R01187, EC 3.1.3.25). Catalysed by myo-inositol-1(or 4)-monophosphatase: TTHA0077.
Inositol 1-phosphate => myo-Inositol. Inositol 1-phosphate + H2O <=> myo-Inositol + Orthophosphate (R01185, EC 3.1.3.25). Catalysed by myo-inositol-1(or 4)-monophosphatase: TTHA0077.
Glycerone phosphate => D-Glyceraldehyde 3-phosphate. D-Glyceraldehyde 3-phosphate <=> Glycerone phosphate (R01015, EC 5.3.1.1). Catalysed by triosephosphate isomerase (TIM): TTHA0947.
myo-Inositol 4-phosphate => myo-Inositol. myo-Inositol 4-phosphate + H2O <=> myo-Inositol + Orthophosphate (R01186, EC 3.1.3.25). Catalysed by myo-inositol-1(or 4)-monophosphatase: TTHA0077.
